# Selenocompound metabolism - Tardiphaga sp. vice278
KEGG pathway tarc00450
Organism: Tardiphaga sp. vice278 (Prokaryotes > Bacteria > Alphaproteobacteria > Tardiphaga)
Genes are placed on KEGG's reference pathway by orthology. The organism may not use every step.
Only part of this genome's gene assignments is listed here.
Class: Metabolism > Metabolism of other amino acids

## Reactions
L-Selenocystathionine => Selenohomocysteine. L-Selenocystathionine + H2O <=> Selenohomocysteine + Ammonia + Pyruvate (R04941, EC 4.4.1.13). Catalysed by cysteine-S-conjugate beta-lyase: metC (FNL53_16135).
